A KEGG organism pathway
Organism: Candidatus Borrelia fainii (Prokaryotes > Bacteria > Spirochaetota > Borrelia)
The steps and any description are KEGG's general ones. This genome's genes are matched to them by orthology.

[Reaction sequence 1]
(1) Glycerone phosphate <=> D-Glyceraldehyde 3-phosphate. D-Glyceraldehyde 3-phosphate <=> Glycerone phosphate (R01015, EC 5.3.1.1). Catalysed by triosephosphate isomerase (TIM): tpiA (BOFE_07990).
(2) D-Glyceraldehyde 3-phosphate <=> 3-Phospho-D-glyceroyl phosphate. D-Glyceraldehyde 3-phosphate + Orthophosphate + NAD+ <=> 3-Phospho-D-glyceroyl phosphate + NADH + H+ (R01061, EC 1.2.1.12). Catalysed by glyceraldehyde 3-phosphate dehydrogenase (phosphorylating): gap (BOFE_07970).
(3) 3-Phospho-D-glyceroyl phosphate <=> 3-Phospho-D-glycerate. ATP + 3-Phospho-D-glycerate <=> ADP + 3-Phospho-D-glyceroyl phosphate (R01512, EC 2.7.2.3). Catalysed by phosphoglycerate kinase: pgk (BOFE_07980).
(4) 3-Phospho-D-glycerate <=> 2-Phospho-D-glycerate. 2-Phospho-D-glycerate <=> 3-Phospho-D-glycerate (R01518, EC 5.4.2.11). Catalysed by 2,3-bisphosphoglycerate-dependent phosphoglycerate mutase: gpmA (BOFE_02150).
(5) 2-Phospho-D-glycerate <=> Phosphoenolpyruvate. 2-Phospho-D-glycerate <=> Phosphoenolpyruvate + H2O (R00658, EC 4.2.1.11). Catalysed by enolase 1/2/3: eno (BOFE_05240).
(6) Phosphoenolpyruvate => Pyruvate. ATP + Pyruvate <=> ADP + Phosphoenolpyruvate (R00200, EC 2.7.1.40). Catalysed by pyruvate kinase: pyk (BOFE_05130).

[Reaction sequence 2 (genes listed for only part of it)]
(1) L-Methionine => S-Adenosyl-L-methionine. Orthophosphate + Diphosphate + S-Adenosyl-L-methionine <=> ATP + L-Methionine + H2O (R00177, EC 2.5.1.6). Catalysed by S-adenosylmethionine synthetase: metK (BOFE_04870).
(2) S-Adenosyl-L-methionine => S-Adenosyl-L-homocysteine. Reaction R10404. No gene is listed for this step.
(3) S-Adenosyl-L-homocysteine => S-Ribosyl-L-homocysteine. S-Adenosyl-L-homocysteine + H2O <=> S-Ribosyl-L-homocysteine + Adenine (R00194, EC 3.2.2.9). Catalysed by adenosylhomocysteine nucleosidase: pfs (BOFE_04880), bgp (BOFE_10200).
(4) S-Ribosyl-L-homocysteine => L-Homocysteine. S-Ribosyl-L-homocysteine <=> (S)-4,5-Dihydroxypentane-2,3-dione + L-Homocysteine (R01291, EC 4.4.1.21). Catalysed by S-ribosylhomocysteine lyase: luxS (BOFE_04860).
(5) L-Homocysteine => L-Cystathionine. Reaction R10305. No gene is listed for this step.
(6) L-Cystathionine => L-Cysteine. Reaction R01001. No gene is listed for this step.

[Reaction sequence 3 (genes listed for only part of it)]
(1) D-Ribulose 5-phosphate + Formaldehyde <=> D-arabino-Hex-3-ulose 6-phosphate. Reaction R05338. No gene is listed for this step.
(2) D-arabino-Hex-3-ulose 6-phosphate <=> D-Fructose 6-phosphate. Reaction R05339. No gene is listed for this step.
(3) D-Fructose 6-phosphate <=> D-Fructose 1,6-bisphosphate. ATP + D-Fructose 6-phosphate <=> ADP + D-Fructose 1,6-bisphosphate (R00756, EC 2.7.1.11). Catalysed by 6-phosphofructokinase 1: pfkA (BOFE_01470).
(4) D-Fructose 1,6-bisphosphate <=> D-Glyceraldehyde 3-phosphate. D-Fructose 1,6-bisphosphate <=> Glycerone phosphate + D-Glyceraldehyde 3-phosphate (R01068, EC 4.1.2.13). Catalysed by fructose-bisphosphate aldolase, class II: fba (BOFE_04200).

[Further reactions]
  N-Succinyl-LL-2,6-diaminoheptanedioate => LL-2,6-Diaminoheptanedioate. N-Succinyl-LL-2,6-diaminoheptanedioate + H2O <=> Succinate + LL-2,6-Diaminoheptanedioate (R02734, EC 3.5.1.18). Catalysed by succinyl-diaminopimelate desuccinylase: BOFE_02960.
  Carbamoyl phosphate + L-Ornithine => L-Citrulline. Carbamoyl phosphate + L-Ornithine <=> Orthophosphate + L-Citrulline (R01398, EC 2.1.3.3). Catalysed by ornithine carbamoyltransferase: arcB (BOFE_00130).
  D-Ribulose 5-phosphate <=> D-Ribose 5-phosphate. D-Ribose 5-phosphate <=> D-Ribulose 5-phosphate (R01056, EC 5.3.1.6). Catalysed by ribose 5-phosphate isomerase A: rpiA (BOFE_02160).
  D-Ribose 5-phosphate => 5-Phospho-alpha-D-ribose 1-diphosphate. ATP + D-Ribose 5-phosphate <=> AMP + 5-Phospho-alpha-D-ribose 1-diphosphate (R01049, EC 2.7.6.1). Catalysed by ribose-phosphate pyrophosphokinase: BOFE_03220.
  Glycine <=> L-Serine. 5,10-Methylenetetrahydrofolate + Glycine + H2O <=> Tetrahydrofolate + L-Serine (R00945, EC 2.1.2.1). Catalysed by glycine hydroxymethyltransferase: glyA (BOFE_02680).

This pathway is Biosynthesis of amino acids - Candidatus Borrelia fainii.
KEGG pathway bfai01230
Class: Pathway map

[Modules complete in this genome]
  Glycolysis, core module involving three-carbon compounds (M00002)
  PRPP biosynthesis, ribose-5P => PRPP (M00005)
